Lactobacillus rhamnosus strain 979_LRHA (Tjmoutinho/Lactobacillus), a genome-scale metabolic model of Lacticaseibacillus rhamnosus: subsystems with one or two reactions
The model file names no subsystems; reactions are grouped by the subsystem or pathway that their identifiers have in BiGG, VMH, KEGG or MetaCyc, so a group may be only a fragment of its pathway.

- H2O + NAD + trans-2-Methyl-5-isopropylhexa-2,5-dienal <-> NADH + 2 H+ + trans-2-Methyl-5-isopropylhexa-2,5-dienoic acid in the cytosol. trans-2-Methyl-5-isopropylhexa-2,5-dienal dehydrogenase (EC 1.2.1.-), encoded by 47715__SBML_DOTsSBML_DOT__peg_._1910.
- H2O + NAD + cis-2-Methyl-5-isopropylhexa-2,5-dienal <-> NADH + 2 H+ + cis-2-Methyl-5-isopropylhexa-2,5-dienoic acid in the cytosol. cis-2-Methyl-5-isopropylhexa-2,5-dienal dehydrogenase (EC 1.2.1.-), encoded by 47715__SBML_DOTsSBML_DOT__peg_._1910.
Subsystem: Limonene and pinene degradation

- S-Ribosylhomocysteine -> Homocysteine + 4-5-dihydroxy-2-3-pentanedione in the cytosol. S-ribosylhomocysteine lyase (EC 4.4.1.21), encoded by 47715__SBML_DOTsSBML_DOT__peg_._113.
Subsystem: S-adenosyl-L-methionine cycle I

- H2O + H+ + Guanosine <-> NH3 + Xanthosine in the cytosol. Guanosine aminohydrolase (EC 3.5.4.15), encoded by 47715__SBML_DOTsSBML_DOT__peg_._2954.
Subsystem: superpathway of purines degradation in plants

- Glycerol-3-phosphate + Ubiquinone-8 -> Glycerone-phosphate + Ubiquinol-8 in the cytosol. sn-glycerol 3-phosphate:ubiquinone-8 oxidoreductase (EC 1.1.5.3, 1.1.99.5), encoded by 47715__SBML_DOTsSBML_DOT__peg_._3031.
- Glycerol-3-phosphate + 2-Demethylmenaquinone 8 -> Glycerone-phosphate + 2-Demethylmenaquinol 8 in the cytosol. anaerobic glycerol-3-phosphate dehydrogenase (EC 1.1.5.3, 1.1.99.5), encoded by 47715__SBML_DOTsSBML_DOT__peg_._3031.
Subsystem: glycerol-3-phosphate to cytochrome bo oxidase electron transfer

- H2O + PPi -> 2 Phosphate + H+ in the cytosol. diphosphate phosphohydrolase (EC 3.6.1.1), encoded by 47715__SBML_DOTsSBML_DOT__peg_._2967.
Subsystem: (aminomethyl)phosphonate degradation

- H2O + N-Acetyl-beta-alanine <-> Acetate + beta-Alanine in the cytosol. N-Acetyl-beta-alanine amidohydrolase (EC 3.5.1.21), encoded by 47715__SBML_DOTsSBML_DOT__peg_._1834 or 47715__SBML_DOTsSBML_DOT__peg_._3121.
- beta-Alanyl-CoA <-> NH3 + Acrylyl-CoA in the cytosol. beta-alanyl-CoA ammonia-lyase (acryloyl-CoA-forming) (EC 4.3.1.6), encoded by 47715__SBML_DOTsSBML_DOT__peg_._2224.
Subsystem: beta-Alanine metabolism

- CTP + Ciliatine <-> PPi + H+ + CMPciliatine in the cytosol. CTP:ethanolamine-phosphate cytidylyltransferase (EC 2.7.7.14), encoded by 47715__SBML_DOTsSBML_DOT__peg_._2572.
Subsystem: Phosphonate and phosphinate metabolism

- H2O + NAD + beta-Alanopine <-> NADH + Pyruvate + H+ + beta-Alanine in the cytosol. N-(D-1-carboxyethyl)-beta-alanine:NAD+ oxidoreductase (beta-alanine-forming) (EC 1.5.1.26), encoded by 47715__SBML_DOTsSBML_DOT__peg_._899.
Subsystem: pyruvate fermentation to opines

- 2 Acetyl-CoA <-> CoA + Acetoacetyl-CoA in the cytosol. Acetyl-CoA:acetyl-CoA C-acetyltransferase (EC 2.3.1.9), encoded by 47715__SBML_DOTsSBML_DOT__peg_._2329 or 47715__SBML_DOTsSBML_DOT__peg_._2329.
- NAD + 1-Alcohol <-> NADH + H+ + RCHO in the cytosol. primary_alcohol:NAD+ oxidoreductase (EC 1.1.1.1, 1.1.1.71), encoded by 47715__SBML_DOTsSBML_DOT__peg_._106 or 47715__SBML_DOTsSBML_DOT__peg_._1141 or 47715__SBML_DOTsSBML_DOT__peg_._2984 or 47715__SBML_DOTsSBML_DOT__peg_._5.
Subsystem: Fatty Acid Degradation

- S-Adenosyl-L-methionine + Cycloartenol <-> S-Adenosyl-homocysteine + H+ + 24-Methylenecycloartanol in the cytosol. rxn07312 (EC 2.1.1.41), encoded by 47715__SBML_DOTsSBML_DOT__peg_._898.
- S-Adenosyl-L-methionine + Zymosterol <-> S-Adenosyl-homocysteine + H+ + Fecosterol in the cytosol. S-Adenosyl-L-methionine:zymosterol C-methyltransferase (EC 2.1.1.41), encoded by 47715__SBML_DOTsSBML_DOT__peg_._898.
Subsystem: Steroid biosynthesis

- 2 Sucrose <-> D-Glucose + 1F-beta-D-Fructosylsucrose in the cytosol. sucrose:sucrose 1'-beta-D-fructosyltransferase (EC 2.4.1.99), encoded by 47715__SBML_DOTsSBML_DOT__peg_._2482 or 47715__SBML_DOTsSBML_DOT__peg_._3119.
Subsystem: fructan biosynthesis

- Glycerol [cytosol] <-> Glycerol [extracellular]. glycerol transport in/out via diffusion reversible, encoded by 47715__SBML_DOTsSBML_DOT__peg_._2428 or 47715__SBML_DOTsSBML_DOT__peg_._3032.
Subsystem: glycerol degradation I

- ATP + Dephospho-CoA <-> Adenine + 2'-(5''-triphosphoribosyl)-3'-dephospho-CoA in the cytosol. ATP:3'-dephospho-CoA 5-triphosphoribosyltransferase (EC 2.4.2.52, 2.7.8.25), encoded by 47715__SBML_DOTsSBML_DOT__peg_._2525.
Subsystem: citrate lyase activation

- L-Arginine + Glyceraldehyde3-phosphate <-> Phosphate + H+ + L-N2-(2-Carboxyethyl)arginine in the cytosol. rxn03762 (EC 2.5.1.66), encoded by 47715__SBML_DOTsSBML_DOT__peg_._216.
Subsystem: Clavulanic acid biosynthesis

- H2O + Benzamide -> NH3 + Benzoate in the cytosol. Acylamide aminohydrolase (EC 3.5.1.4), encoded by 47715__SBML_DOTsSBML_DOT__peg_._1059.
Subsystem: Aminobenzoate degradation

- H2O + Acetyl-CoA + Acetoacetyl-CoA -> CoA + H+ + HMG-CoA in the cytosol. acetyl-CoA:acetoacetyl-CoA C-acetyltransferase (thioester-hydrolysing, carboxymethyl-forming) (EC 2.3.3.10, 4.1.3.5), encoded by 47715__SBML_DOTsSBML_DOT__peg_._2327.
Subsystem: Synthesis and degradation of ketone bodies

- 2 GSH + 15(S)-HPETE <-> H2O + Oxidized glutathione + 15(S)-HETE in the cytosol. Glutathione: 15-HPETE oxidoreductase (EC 1.11.1.9), encoded by 47715__SBML_DOTsSBML_DOT__peg_._965.
- 2 GSH + 5(S)-HPETE <-> H2O + Oxidized glutathione + 5-HETE in the cytosol. Glutathione: 5-HPETE oxidoreductase (EC 1.11.1.9), encoded by 47715__SBML_DOTsSBML_DOT__peg_._965.
Subsystem: Arachidonic acid metabolism

- CMP + 2 H+ + Plasmenylethanolamine <-> CDPethanolamine + 1-Alkenyl-2-acylglycerol in the cytosol. rxn07261 (EC 2.7.8.1), encoded by 47715__SBML_DOTsSBML_DOT__peg_._836.
- CDPethanolamine + 1-Alkyl-2-acylglycerol <-> CMP + 2 H+ + 1-Alkyl-2-acylglycerophosphoethanolamine in the cytosol. CDPethanolamine:1-alkyl-2-acylglycerol ethanolaminephosphotransferase (EC 2.7.8.1), encoded by 47715__SBML_DOTsSBML_DOT__peg_._836.
Subsystem: Ether lipid metabolism

- ATP + Lipoate <-> PPi + Lipoyl-AMP in the cytosol. ATP:lipoate adenylyltransferase (EC 2.7.7.63), encoded by 47715__SBML_DOTsSBML_DOT__peg_._1522.
Subsystem: Lipoic acid metabolism

- UDP-galactose + Undecaprenylphosphate <-> UMP + alpha-D-Galactosyl-diphosphoundecaprenol in the cytosol. UDP galactose:undecaprenyl-phosphate galactose phosphotransferase (EC 2.7.8.6), encoded by 47715__SBML_DOTsSBML_DOT__peg_._241.
Subsystem: succinoglycan biosynthesis

- H+ + Selenophosphate + L-Seryl-tRNA(Sec) <-> Phosphate + L-Selenocysteinyl-tRNA(Sec) in the cytosol. selenophosphate:L-seryl-tRNASec selenium transferase (EC 2.9.1.1), encoded by 47715__SBML_DOTsSBML_DOT__peg_._1876 or 47715__SBML_DOTsSBML_DOT__peg_._429.
Subsystem: Selenocompound metabolism

- H2O + L-Ascorbate 6-phosphate -> 3-keto-L-gulonate-6-phosphate in the cytosol. L-ascorbate 6-phosphate lactonase (EC 3.1.1.-), encoded by 47715__SBML_DOTsSBML_DOT__peg_._793.
- Phosphate + H+ + GDP-L-galactose <-> GDP + L-Galactose 1-phosphate in the cytosol. rxn07493 (EC 2.7.7.-, 2.7.7.69), encoded by 47715__SBML_DOTsSBML_DOT__peg_._895.
Subsystem: Ascorbate and aldarate metabolism

- H2O + NAD + 1-Hydroxy-2-naphthaldehyde <-> NADH + 2 H+ + 1-Hydroxy-2-naphthoate in the cytosol. rxn03921 (EC 1.2.1.-), encoded by 47715__SBML_DOTsSBML_DOT__peg_._1910.
- H2O + NAD + o-Formylbenzoic acid <-> NADH + 2 H+ + Phthalate in the cytosol. 2-formylbenzoate:NAD+ oxidoreductase (EC 1.2.1.78), encoded by 47715__SBML_DOTsSBML_DOT__peg_._1910.
Subsystem: Polycyclic aromatic hydrocarbon degradation

- 2-Oxo-6-aminocaproate -> H2O + H+ + delta1-Piperideine-2-carboxylate in the cytosol. 6-Amino-2-oxohexanoate cyclation, no gene assigned.
- H2O + NADP + Lysopine <-> NADPH + Pyruvate + L-Lysine + H+ in the cytosol. N2-(D-1-carboxylethyl)-L-lysine:NADP+ oxidoreductase (L-lysine-forming) (EC 1.5.1.16), encoded by 47715__SBML_DOTsSBML_DOT__peg_._3122.
Subsystem: Lysine degradation

- S-Adenosyl-L-methionine + Apigenin <-> S-Adenosyl-homocysteine + H+ + Acacetin in the cytosol. S-Adenosyl-L-methionine:5,7,4'-trihydroxyflavone 4'-O-methyltransferase (EC 2.1.1.75), encoded by 47715__SBML_DOTsSBML_DOT__peg_._2075.
Subsystem: Flavone and flavonol biosynthesis

- Isopentenyldiphosphate + Farnesyldiphosphate -> PPi + H+ + trans,trans,cis-Geranylgeranyl diphosphate in the cytosol. Farnesyl diphosphate:Isopentenyl diphosphate farnesyl cistransferase (EC 2.5.1.-), encoded by 47715__SBML_DOTsSBML_DOT__peg_._2283.
Subsystem: rubber biosynthesis

- H2O + NADP + Nitrite <-> NADPH + H+ + Nitrate in the cytosol. nitrite:NADP+ oxidoreductase (EC 1.7.1.2, 1.7.1.3), encoded by 47715__SBML_DOTsSBML_DOT__peg_._602.
Subsystem: Nitrogen metabolism

- DMAPP + Leachianone G <-> PPi + H+ + Sophoraflavanone G in the cytosol. dimethylallyl-diphosphate:leachianone-G 2''-dimethylallyltransferase (EC 2.5.1.71), encoded by 47715__SBML_DOTsSBML_DOT__peg_._2538.
Subsystem: sophoraflavanone G biosynthesis

- NAD + Galactitol 1-phosphate <-> NADH + L-Tagatose 6-phosphate in the cytosol. galactitol-1-phosphate:NAD+ oxidoreductase (EC 1.1.1.251), encoded by 47715__SBML_DOTsSBML_DOT__peg_._2508.
Subsystem: galactitol degradation

- Phosphoenolpyruvate + Glycerone <-> Pyruvate + Glycerone-phosphate in the cytosol. Phosphoenolpyruvate:glycerone phosphotransferase (EC 2.7.1.121), encoded by 47715__SBML_DOTsSBML_DOT__peg_._1718 or 47715__SBML_DOTsSBML_DOT__peg_._1718 or 47715__SBML_DOTsSBML_DOT__peg_._1719 or 47715__SBML_DOTsSBML_DOT__peg_._1720.
Subsystem: glycerol degradation V

- NAD + 6-Phospho-D-gluconate <-> NADH + CO2 + D-Ribulose5-phosphate in the cytosol. rxn11040 (EC 1.1.1.343, 1.1.1.44), encoded by 47715__SBML_DOTsSBML_DOT__peg_._1618 or 47715__SBML_DOTsSBML_DOT__peg_._2562.
Subsystem: heterolactic fermentation

- ADP [cytosol] + Phosphate [cytosol] + 4 H+ [extracellular] <-> H2O [cytosol] + ATP [cytosol] + 3 H+ [cytosol]. F(1)-ATPase (EC 3.6.3.14, 7.1.2.2), encoded by 47715__SBML_DOTsSBML_DOT__peg_._2530 and 47715__SBML_DOTsSBML_DOT__peg_._2531 and 47715__SBML_DOTsSBML_DOT__peg_._2532 and 47715__SBML_DOTsSBML_DOT__peg_._2905 and 47715__SBML_DOTsSBML_DOT__peg_._2906.
Subsystem: ATP biosynthesis

- L-Alanine <-> D-Alanine in the cytosol. alanine racemase (EC 5.1.1.1), encoded by 47715__SBML_DOTsSBML_DOT__peg_._632 or 47715__SBML_DOTsSBML_DOT__peg_._824.
- ATP + 2 D-Alanine -> ADP + Phosphate + H+ + Ala-Ala in the cytosol. D-AlanineD-Alanine ligase (ADP-forming) (EC 6.3.2.4), no gene assigned.
Subsystem: D-Alanine metabolism

- CTP + KDO -> PPi + H+ + CMP-KDO in the cytosol. CTP:3-deoxy-D-manno-octulosonate cytidylyltransferase (EC 2.7.7.38), encoded by 47715__SBML_DOTsSBML_DOT__peg_._2284.
Subsystem: Lipopolysaccharide biosynthesis

- D-Lactate + Ubiquinone-8 -> Pyruvate + Ubiquinol-8 in the cytosol. D-lactate dehydrogenase (EC 1.1.-.-, 1.1.2.4, 1.1.5.-), encoded by 47715__SBML_DOTsSBML_DOT__peg_._1142 or 47715__SBML_DOTsSBML_DOT__peg_._1690 or 47715__SBML_DOTsSBML_DOT__peg_._1691 or 47715__SBML_DOTsSBML_DOT__peg_._2122 or 47715__SBML_DOTsSBML_DOT__peg_._2920.
Subsystem: superpathway of methylglyoxal degradation

- NADH + H+ + Ubiquinone-8 -> NAD + Ubiquinol-8 in the cytosol. dihydronicotinamide adenine dinucleotide-coenzyme Q reductase (EC 1.6.5.2, 1.6.5.3, 1.6.5.9), encoded by 47715__SBML_DOTsSBML_DOT__peg_._980.
Subsystem: aerobic respiration I (cytochrome c)

- H2O + 2'-Hydroxybiphenyl-2-sulfinate <-> Sulfite + 2-Biphenylol in the cytosol. 2'-hydroxybiphenyl-2-sulfinate sulfohydrolase (EC 3.13.1.3), encoded by 47715__SBML_DOTsSBML_DOT__peg_._2.
Subsystem: dibenzothiophene desulfurization

- H2O + 3-Ketolactose <-> beta-D-Glucose + 3-Keto-beta-D-galactose in the cytosol. 3-Ketolactose galactohydrolase (EC 3.2.1.23), encoded by 47715__SBML_DOTsSBML_DOT__peg_._1832.
Subsystem: lactose degradation II

- Violaxanthin <-> Neoxanthin in the cytosol. violaxanthin-neoxanthin isomerase (epoxide-opening) (EC 5.3.99.9), encoded by 47715__SBML_DOTsSBML_DOT__peg_._2101 or 47715__SBML_DOTsSBML_DOT__peg_._30.
- 9'-cis-Neoxanthin <-> 9-cis-Violaxanthin in the cytosol. violaxanthin-neoxanthin isomerase (epoxide-opening) (EC 5.3.99.9), encoded by 47715__SBML_DOTsSBML_DOT__peg_._2101 or 47715__SBML_DOTsSBML_DOT__peg_._30.
Subsystem: Carotenoid biosynthesis

- (Z)-Phenylacetaldehyde oxime <-> H2O + Benzyl cyanide in the cytosol. (Z)-phenylacetaldehyde-oxime hydro-lyase (EC 4.99.1.7), encoded by 47715__SBML_DOTsSBML_DOT__peg_._632.
Subsystem: Cyanoamino acid metabolism

- Isopentenyldiphosphate + Geranylgeranyl diphosphate -> PPi + H+ + pendp in the cytosol. geranylgeranyl-diphosphate:isopentenyl-diphosphate transtransferase (EC 2.5.1.81), encoded by (47715__SBML_DOTsSBML_DOT__peg_._145 or 47715__SBML_DOTsSBML_DOT__peg_._2363) or 47715__SBML_DOTsSBML_DOT__peg_._144.
Subsystem: ophiobolin F biosynthesis

- NADH + H+ + Chloral hydrate <-> H2O + NAD + Trichloroethanol in the cytosol. Trichloroethanol:NAD+ oxidoreductase (EC 1.1.1.1), encoded by 47715__SBML_DOTsSBML_DOT__peg_._106 or 47715__SBML_DOTsSBML_DOT__peg_._1141 or 47715__SBML_DOTsSBML_DOT__peg_._2984 or 47715__SBML_DOTsSBML_DOT__peg_._5.
Subsystem: Metabolism of xenobiotics by cytochrome P450

- CMP-N-acetylneuraminate + GM3 <-> CMP + H+ + GD3 in the cytosol. CMP-N-acetylneuraminate:alpha-N-acetylneuraminyl-2,3-beta-D-galactoside alpha-2,8-N-acetylneuraminyltransferase (EC 2.4.99.8), encoded by 47715__SBML_DOTsSBML_DOT__peg_._1770.
- H2O + GM1 <-> Galactose + GM2 in the cytosol. D-Galactosyl-N-acetyl-D-galactosaminyl-(N-acetylneuraminyl)-D- galactosyl-D-glucosylceramide galactohydrolase (EC 3.2.1.23), encoded by 47715__SBML_DOTsSBML_DOT__peg_._1832.
Subsystem: Glycosphingolipid biosynthesis - ganglio series

- H+ + 4-Carboxymuconolactone -> CO2 + 3-oxoadipate-enol-lactone in the cytosol. 4-Carboxymuconolactone carboxy-lyase (EC 4.1.1.44), encoded by 47715__SBML_DOTsSBML_DOT__peg_._493 or 47715__SBML_DOTsSBML_DOT__peg_._494.
- H2O + NAD + CO2 + Quinol -> NADH + O2 + 2 H+ + 4-Hydroxybenzoate in the cytosol. 4-hydroxybenzoate,NADH:oxygen oxidoreductase (1-hydroxylating, decarboxylating) (EC 1.14.13.64), no gene assigned.
Subsystem: Benzoate degradation

- ATP + CoA + ocdca -> PPi + AMP + H+ + strcoa in the cytosol. acyl-coenzyme A ligase (EC 6.2.1.3), encoded by 47715__SBML_DOTsSBML_DOT__peg_._2199.
- ATP + CoA + Myristic acid -> PPi + AMP + H+ + Myristoyl-CoA in the cytosol. acyl-coenzyme A ligase (EC 6.2.1.3), encoded by 47715__SBML_DOTsSBML_DOT__peg_._2199.
Subsystem: long-chain fatty acid activation

- Mandelonitrile + Vicianose <-> H2O + (R)-Vicianin in the cytosol. rxn02604 (EC 3.2.1.119), encoded by 47715__SBML_DOTsSBML_DOT__peg_._2910.
Subsystem: vicianin bioactivation

- NADPH + H+ + N2-Acetyl-L-aminoadipyl-delta-phosphate -> NADP + Phosphate + N2-Acetyl-L-aminoadipate semialdehyde in the cytosol. rxn04658 (EC 1.2.1.-), encoded by 47715__SBML_DOTsSBML_DOT__peg_._1910.
Subsystem: L-lysine biosynthesis V

- NAD + CoA + 2-Oxoglutarate <-> NADH + CO2 + Succinyl-CoA in the cytosol. 2-Oxoglutarate dehydrogenase complex (EC 1.2.1.M9, 1.2.4.2, 1.8.1.4), encoded by 47715__SBML_DOTsSBML_DOT__peg_._1675.
Subsystem: superpathway of cytosolic glycolysis (plants), pyruvate dehydrogenase and TCA cycle

- PRPP + 5-FU <-> PPi + 5-Fluorouridine monophosphate in the cytosol. 5-fluorouridine monophosphate:diphosphate phospho-alpha-D-ribosyl-transferase (EC 2.4.2.10), encoded by 47715__SBML_DOTsSBML_DOT__peg_._2299.
- H2O + H+ + 5'-Deoxy-5-fluorocytidine <-> NH3 + Doxifluridine in the cytosol. 5'-deoxy-5-fluorocytidine aminohydrolase (EC 3.5.4.5), encoded by 47715__SBML_DOTsSBML_DOT__peg_._1767.
Subsystem: Drug metabolism - other enzymes

- H2O + Acrylamide -> NH3 + Acrylate in the cytosol. AMID5 (EC 3.5.1.4), encoded by 47715__SBML_DOTsSBML_DOT__peg_._1059.
Subsystem: Styrene degradation

- CO2 + 2-Oxobutyrate <-> H+ + Methyloxaloacetate in the cytosol. methyloxaloacetate carboxy-lyase (2-oxobutanoate-forming) (EC 4.1.1.3), encoded by 47715__SBML_DOTsSBML_DOT__peg_._1576.
- L-Citramalyl-CoA <-> H2O + Itaconyl-CoA in the cytosol. (3S)-citramalyl-CoA hydro-lyase (itaconyl-CoA-forming) (EC 4.2.1.56), encoded by 47715__SBML_DOTsSBML_DOT__peg_._1973.
Subsystem: C5-Branched dibasic acid metabolism

- O2 + 2 p-hydroxyphenylpyruvate <-> 2 CO2 + 2 4-Hydroxyphenylacetate in the cytosol. 4-Hydroxyphenylpyruvate:oxygen oxidoreductase (decarboxylating) (EC 1.2.3.13), encoded by 47715__SBML_DOTsSBML_DOT__peg_._2108 or 47715__SBML_DOTsSBML_DOT__peg_._2326.
- NAD + 3,4-Dihydroxyphenylethyleneglycol <-> NADH + H+ + 3,4-Dihydroxymandelaldehyde in the cytosol. 3,4-Dihydroxyphenylethyleneglycol:NAD+ oxidoreductase (EC 1.1.1.1), encoded by 47715__SBML_DOTsSBML_DOT__peg_._106 or 47715__SBML_DOTsSBML_DOT__peg_._1141 or 47715__SBML_DOTsSBML_DOT__peg_._2984 or 47715__SBML_DOTsSBML_DOT__peg_._5.
Subsystem: Tyrosine metabolism

- ATP + Sedoheptulose7-phosphate <-> ADP + H+ + Sedoheptulose 1,7-bisphosphate in the cytosol. ATP:Sedoheptulose 7-phosphate 1-phosphotransferase (EC 2.7.1.11), encoded by 47715__SBML_DOTsSBML_DOT__peg_._2603 or 47715__SBML_DOTsSBML_DOT__peg_._485.
Subsystem: sedoheptulose bisphosphate bypass

- NADP + D-glucose-6-phosphate <-> NADPH + H+ + 6-phospho-D-glucono-1-5-lactone in the cytosol. D-glucose-6-phosphate:NADP+ 1-oxidoreductase (EC 1.1.1.363, 1.1.1.49), encoded by 47715__SBML_DOTsSBML_DOT__peg_._104.
Subsystem: pentose phosphate pathway (oxidative branch) I

- 3 S-Adenosyl-L-methionine <-> 4 H+ + 3 5-Methylthioadenosine + Nicotianamine in the cytosol. S-adenosyl-L-methionine:S-adenosyl-L-methionine 3-amino-3-carboxypropyltransferase (EC 2.5.1.43), encoded by 47715__SBML_DOTsSBML_DOT__peg_._1115.
Subsystem: 2'-deoxymugineic acid phytosiderophore biosynthesis

- D-Arabinonate <-> H2O + 2-Dehydro-3-deoxy-D-xylonate in the cytosol. D-Arabinonate hydro-lyase (EC 4.2.1.5), encoded by 47715__SBML_DOTsSBML_DOT__peg_._1715.
Subsystem: superpathway of pentose and pentitol degradation

- S-Adenosyl-homocysteine + H+ + BET -> S-Adenosyl-L-methionine + Dimethylglycine in the cytosol. S-adenosyl-L-methionine:N,N-dimethylglycine N-methyltransferase (EC 2.1.1.-, 2.1.1.157, 2.1.1.161), no gene assigned.
- S-Adenosyl-homocysteine + H+ + Dimethylglycine -> S-Adenosyl-L-methionine + Sarcosine in the cytosol. S-adenosyl-L-methionine:sarcosine N-methyltransferase (EC 2.1.1.-, 2.1.1.156, 2.1.1.157), no gene assigned.
Subsystem: glycine betaine biosynthesis IV (from glycine)

- 1-4-Dihydroxy-2-naphthoate + Farnesylfarnesylgeraniol -> CO2 + PPi + 2-Demethylmenaquinol 8 in the cytosol. 1,4-dihydroxy-2-naphthoate octaprenyltransferase (EC 2.5.1.74), no gene assigned.
- S-Adenosyl-L-methionine + 2-Demethylmenaquinol 8 -> S-Adenosyl-homocysteine + H+ + Menaquinol 8 in the cytosol. S-adenosylmethione:2-demthylmenaquinole methyltransferase (menaquinone 8) (EC 2.1.1.163), no gene assigned.
Subsystem: superpathway of chorismate metabolism

- NAD + CoA + 4MOP -> NADH + CO2 + Isovaleryl-CoA in the cytosol. 4-methyl-2-oxopentanoate:NAD+ oxidoreductase (CoA-mehtylpropanoylating) (EC 1.2.1.25), no gene assigned.
Subsystem: L-leucine degradation I

- UDP-N-acetyl-D-mannosamine + Undecaprenyl diphospho N-acetyl-glucosamine -> UDP + N-Acetyl-beta-D-mannosaminyl-1,4-N-acetyl-D- glucosaminyldiphosphoundecaprenol in the cytosol. UDP-N-acetyl-D-mannosamine:N-acetyl-beta-D-glucosaminyldiphosphoundecaprenol beta-1,4-N-acetylmannosaminyltransferase (EC 2.4.1.187), no gene assigned.
Subsystem: poly(ribitol phosphate) wall teichoic acid biosynthesis I (B. subtilis)

- UDP-N-acetylglucosamine + Undecaprenylphosphate -> UMP + Undecaprenyl diphospho N-acetyl-glucosamine in the cytosol. UDP-N-acetyl-D-glucosamine:undecaprenyl-phosphate N-acetyl-D-glucosamine phosphotransferase (EC 2.7.8.33), no gene assigned.
Subsystem: enterobacterial common antigen biosynthesis

- NAD + CoA + 3MOP -> NADH + CO2 + 2-Methylbutyryl-CoA in the cytosol. (S)-3-methyl-2-oxopentanoate:NAD+ 2-oxidoreductase (CoA-methylbutanoylating) (EC 1.2.1.-, 1.2.1.25), no gene assigned.
Subsystem: L-isoleucine degradation I